Peroxisome - Leptospira interrogans serovar Lai IPAV
KEGG pathway lie04146
Organism: Leptospira interrogans serovar Lai IPAV (Prokaryotes > Bacteria > Spirochaetota > Leptospira)
Projected from a reference pathway through KEGG orthologs, so not all of it need apply to this organism.
Class: Cellular Processes > Transport and catabolism

## Genes
* caiB (LIF_A2534): acyl-CoA transferase/carnitine dehydratase [K01796; EC 5.1.99.4]
* faa1 (LIF_A0095): long-chain-fatty-acid CoA ligase [K01897; EC 6.2.1.3]
* faa1 (LIF_A1774): long-chain-fatty-acid CoA ligase [K01897; EC 6.2.1.3]
* faa1 (LIF_A1885): long-chain-fatty-acid CoA ligase [K01897; EC 6.2.1.3]
* faa1 (LIF_B076): long-chain-fatty-acid CoA ligase [K01897; EC 6.2.1.3]
* LIF_A1844: alkylglycerone-phosphate synthase [K00803; EC 2.5.1.26]
* icd (LIF_A3240): isocitrate dehydrogenase [K00031; EC 1.1.1.42]
* leuB (LIF_A3324): isocitrate/isopropylmalate dehydrogenase [K00031; EC 1.1.1.42]
* LIF_A0692: 2-isopropylmalate synthase [K01640; EC 4.1.3.4]
* katE (LIF_A1493): catalase [K03781; EC 1.11.1.6]
